One subsystem of 2702.185 (emmamglass/Gardnerella_Pangenome), a genome-scale metabolic model of Gardnerella vaginalis: 3 reactions and 3 genes.
The model file names no subsystems; reactions are grouped by the subsystem or pathway that their identifiers have in BiGG, VMH, KEGG or MetaCyc, so a group may be only a fragment of its pathway.
The model names genes by KEGG entries, such as lagg:B0E33_10030. These are probably homologs, not this organism's own genes.

1. Acylamide aminohydrolase, EC 3.5.1.4
   Benzamide + H2O => Benzoate + NH3  (cytosol)
   Genes: lagg:B0E33_10030 or vei:Veis_0353

2. nitrosobenzene:NADP+ oxidoreductase, EC 1.7.1.-
   Nitrobenzol + NADPH + H+ <=> Nitrosobenzene + H2O + NADP  (cytosol)
   Genes: ag:AAK26512

3. hydroxylaminobenzene:NADP+ oxidoreductase, EC 1.7.1.-
   NADPH + H+ + Nitrosobenzene <=> N-Hydroxyarylamine + NADP  (cytosol)
   Genes: ag:AAK26512

Genes: lagg:B0E33_10030, vei:Veis_0353, ag:AAK26512

Subsystem: Aminobenzoate degradation